AGORA2 Salmonella enterica subsp enterica serovar Enteritidis str 629164 37: Plant polysaccharide degradation
Organism: Salmonella enterica subsp enterica serovar Enteritidis str 629164 37
3 reactions and 1 gene.

1. a-galactosidase (melibiose), EC 3.2.1.22
   H2O + Melibiose => D-Galactose + D-glucose  (cytosol)
   Genes: SEEE6437_RS38670
   MetaNetX MNXR93706

2. a-galactosidase (stachyose), EC 3.2.1.22
   H2O + Stachyose <=> D-Galactose + Raffinose  (cytosol)
   Genes: SEEE6437_RS38670
   MetaNetX MNXR35877

3. Raffinose galactohydrolase, EC 3.2.1.22
   H2O + Raffinose => D-Galactose + Sucrose  (cytosol)
   Genes: SEEE6437_RS38670
   MetaNetX MNXR32322